Pyruvate metabolism in Conexibacter woesei DSM 14684
Subsystem of KBase model GCF_000025265.1, a genome-scale metabolic model of Conexibacter woesei DSM 14684. It holds 10 reactions and 20 genes.
The model file names no subsystems; reactions are grouped by the subsystem or pathway that their identifiers have in BiGG, VMH, KEGG or MetaCyc, so a group may be only a fragment of its pathway.

- Phosphate + Oxaloacetate + H+ ⇌ H2O + CO2 + Phosphoenolpyruvate in the cytosol. phosphate:oxaloacetate carboxy-lyase (adding phosphate;phosphoenolpyruvate-forming) (EC 4.1.1.31), encoded by CWOE_RS17075.
- ATP + Phosphate + Pyruvate ⇌ PPi + AMP + Phosphoenolpyruvate + 2 H+ in the cytosol. ATP:pyruvate,phosphate phosphotransferase (EC 2.7.9.1), encoded by CWOE_RS15490.
- H2O + NAD + L-Lactaldehyde ⇌ NADH + 2 H+ + L-Lactate in the cytosol. (S)-lactaldehyde:NAD+ oxidoreductase (EC 1.2.1.-, 1.2.1.21, 1.2.1.22), encoded by CWOE_RS11215 or CWOE_RS24160.
- H2O + (R)-S-Lactoylglutathione → GSH + H+ + D-Lactate in the cytosol. (R)-S-Lactoylglutathione hydrolase (EC 3.1.2.6), encoded by CWOE_RS15045 and CWOE_RS12105 and CWOE_RS30240 and CWOE_RS12095 and CWOE_RS27005.
- (R)-S-Lactoylglutathione ⇌ GSH + 2-Oxopropanal in the cytosol. (R)-S-Lactoylglutathione methylglyoxal-lyase (isomerizing) (EC 4.4.1.5), encoded by CWOE_RS11540 and CWOE_RS02555 and CWOE_RS16760 and CWOE_RS05245 and CWOE_RS10870 and CWOE_RS00830.
- 2 Cytochrome c3+ + D-Lactate ⇌ Pyruvate + 2 H+ + 2 Cytochrome c2+ in the cytosol. (R)-Lactate:ferricytochrome-c 2-oxidoreductase (EC 1.1.2.4), encoded by CWOE_RS07070.
- NAD + D-Lactate ⇌ NADH + Pyruvate + H+ in the cytosol. (R)-Lactate:NAD+ oxidoreductase (EC 1.1.1.28), encoded by CWOE_RS07070.
- H2O + Acetyl-CoA + Glyoxalate → CoA + H+ + L-Malate in the cytosol. acetyl-CoA:glyoxylate C-acetyltransferase (thioester-hydrolysing, carboxymethyl-forming) (EC 2.3.3.9, 4.1.3.2), encoded by CWOE_RS28615 and CWOE_RS28620.
- NAD + L-Malate → NADH + CO2 + Pyruvate in the cytosol. (S)-malate:NAD+ oxidoreductase (decarboxylating) (EC 1.1.1.38, 1.1.1.39), encoded by CWOE_RS02435.
- NADP + L-Malate → NADPH + CO2 + Pyruvate in the cytosol. (S)-Malate:NADP+ oxidoreductase(oxaloacetate-decarboxylating) (EC 1.1.1.40), encoded by CWOE_RS14295.

Genes: CWOE_RS07070, CWOE_RS17075, CWOE_RS11215, CWOE_RS24160, CWOE_RS15490, CWOE_RS02435, CWOE_RS14295, CWOE_RS15045, CWOE_RS12105, CWOE_RS30240, CWOE_RS12095, CWOE_RS27005, CWOE_RS28615, CWOE_RS28620, CWOE_RS11540, CWOE_RS02555, CWOE_RS16760, CWOE_RS05245, CWOE_RS10870, CWOE_RS00830